L-rhamnose degradation I in an organism or community that the file does not name
Subsystem of Gallimonas_sp944367465_corn_gapFilled_adapted (ParkinsonLab/Chicken_microbiome), a genome-scale metabolic model of an organism or community that the file does not name. It holds 5 reactions and 2 genes.

reaction | equation | compartment | EC | gene rule | PMID
L-xylulose 1-phosphate glycolaldehyde-lyase (glycerone-phosphate-forming) | L-Xylulose 1-phosphate <-> Glycerone-phosphate + Glycolaldehyde | cytosol | 4.1.2.19 | k141_104_1519_2349 | -
L-Rhamnulose-1-phosphate lactaldehyde-lyase | L-Rhamnulose 1-phosphate <-> Glycerone-phosphate + L-Lactaldehyde | cytosol | 4.1.2.19 | k141_104_1519_2349 | -
L-Rhamnose ketol-isomerase | L-Rhamnose <-> L-Rhamnulose | cytosol | 5.3.1.14 | k141_104_320_1516 | -
L-Rhamnose ketol-isomerase | beta-L-Rhamnose <-> L-Rhamnulose | cytosol | 5.3.1.14 | k141_104_320_1516 | -
L-Rhamnose ketol-isomerase | alpha-L-Rhamnose <-> L-Rhamnulose | cytosol | 5.3.1.14 | k141_104_320_1516 | -

Genes: k141_104_1519_2349, k141_104_320_1516